A KEGG organism pathway
Organism: Dolichospermum sp. UKL201 (Prokaryotes > Bacteria > Cyanobacteriota > Dolichospermum)
Derived from the reference map by orthology, which does not show that the pathway is active here.
Only part of this genome's gene assignments is listed here.

Reactions:
* L-Tyrosine <=> 3-(4-Hydroxyphenyl)pyruvate. L-Tyrosine + 2-Oxoglutarate <=> 3-(4-Hydroxyphenyl)pyruvate + L-Glutamate (R00734, EC 2.6.1.1). Catalysed by aspartate aminotransferase: HEP80_07460.

This pathway is Novobiocin biosynthesis - Dolichospermum sp. UKL201.
KEGG pathway doz00401
Class: Metabolism > Biosynthesis of other secondary metabolites
